One subsystem of KBase model GCF_001693675.1, a genome-scale metabolic model of Streptomyces clavuligerus: 50 reactions and 47 genes.
The model file names no subsystems; reactions are grouped by the subsystem or pathway that their identifiers have in BiGG, VMH, KEGG or MetaCyc, so a group may be only a fragment of its pathway.

1. L-methionine R-oxide transport via ABC system
   H2O [cytosol] + ATP [cytosol] + L-methionine R-oxide [extracellular space] → ADP [cytosol] + Phosphate [cytosol] + H+ [cytosol] + L-methionine R-oxide [cytosol]
   Genes: BB341_RS24020 and BB341_RS24025

2. Lead (Pb+2) ABC transporter
   H2O [cytosol] + ATP [cytosol] + Pb [cytosol] → ADP [cytosol] + Phosphate [cytosol] + H+ [cytosol] + Pb [extracellular space]
   Genes: BB341_RS12190 and BB341_RS00920

3. oligopeptide-transporting ATPase, EC 3.6.3.23, 3.A.1.5.-
   H2O [cytosol] + ATP [cytosol] + L-alanylglycine [extracellular space] → ADP [cytosol] + Phosphate [cytosol] + H+ [cytosol] + L-alanylglycine [cytosol]
   Genes: (BB341_RS08570 and BB341_RS08845 and BB341_RS08815 and BB341_RS06850) or (BB341_RS08865 and BB341_RS08825) or (BB341_RS08850 and BB341_RS05880 and BB341_RS08820) or (BB341_RS08835 and BB341_RS06865)

4. Dipeptide transport via ABC system (ala-thr), EC 3.A.1.5.-
   H2O [cytosol] + ATP [cytosol] + ala-L-Thr-L [extracellular space] → ADP [cytosol] + Phosphate [cytosol] + H+ [cytosol] + ala-L-Thr-L [cytosol]
   Genes: (BB341_RS08570 and BB341_RS08845 and BB341_RS08815 and BB341_RS06850) or (BB341_RS08865 and BB341_RS08825) or (BB341_RS08850 and BB341_RS05880 and BB341_RS08820) or (BB341_RS08835 and BB341_RS06865)

5. phosphate ABC transporter permease protein
   PPi [cytosol] + H+ [cytosol] → PPi [extracellular space] + H+ [extracellular space]
   Genes: BB341_RS12770 and BB341_RS22715

6. Dipeptide transport via ABC system (ala-glu), EC 3.A.1.5.-
   H2O [cytosol] + ATP [cytosol] + ala-L-glu-L [extracellular space] → ADP [cytosol] + Phosphate [cytosol] + H+ [cytosol] + ala-L-glu-L [cytosol]
   Genes: (BB341_RS08570 and BB341_RS08845 and BB341_RS08815 and BB341_RS06850) or (BB341_RS08865 and BB341_RS08825) or (BB341_RS05880 and BB341_RS08820 and BB341_RS08850) or (BB341_RS08835 and BB341_RS06865)

7. salicin transport via PEP:Pyr PTS
   Phosphoenolpyruvate [cytosol] + Salicin [extracellular space] ⇌ Pyruvate [cytosol] + Salicin-6P [cytosol]
   Genes: BB341_RS24790

8. oligopeptide-transporting ATPase, EC 3.6.3.23, 3.A.1.5.-
   H2O [cytosol] + ATP [cytosol] + Cys-Gly [extracellular space] → ADP [cytosol] + Phosphate [cytosol] + H+ [cytosol] + Cys-Gly [cytosol]
   Genes: (BB341_RS08570 and BB341_RS08845 and BB341_RS08815 and BB341_RS06850) or (BB341_RS08865 and BB341_RS08825) or (BB341_RS05880 and BB341_RS08820 and BB341_RS08850) or (BB341_RS08835 and BB341_RS06865)

9. Ammonia transport via diffusion
   NH3 [extracellular space] ⇌ NH3 [cytosol]
   Genes: BB341_RS06250

10. oligopeptide-transporting ATPase, EC 3.6.3.23, 3.A.1.5.-
   H2O [cytosol] + ATP [cytosol] + Gly-Met [extracellular space] → ADP [cytosol] + Phosphate [cytosol] + H+ [cytosol] + Gly-Met [cytosol]
   Genes: (BB341_RS08570 and BB341_RS08845 and BB341_RS08815 and BB341_RS06850) or (BB341_RS08865 and BB341_RS08825) or (BB341_RS05880 and BB341_RS08820 and BB341_RS08850) or (BB341_RS08835 and BB341_RS06865)

11. Proline-specific permease
   H+ [extracellular space] + GABA [extracellular space] ⇌ H+ [cytosol] + GABA [cytosol]
   Genes: BB341_RS19305

12. cytochrome oxidase bo3 (ubiquinol-8: 2.5 protons)
   0.5 O2 [cytosol] + 2.5 H+ [cytosol] + Ubiquinol-8 [cytosol] → H2O [cytosol] + 2.5 H+ [extracellular space] + Ubiquinone-8 [cytosol]
   Genes: (BB341_RS14275 and BB341_RS14270) or (BB341_RS01750 and BB341_RS09840) or (BB341_RS21300 and BB341_RS21295) or (BB341_RS14280 and BB341_RS18735)

13. oligopeptide-transporting ATPase, EC 3.6.3.23, 3.A.1.5.-
   H2O [cytosol] + ATP [cytosol] + ala-L-asp-L [extracellular space] → ADP [cytosol] + Phosphate [cytosol] + H+ [cytosol] + ala-L-asp-L [cytosol]
   Genes: (BB341_RS08570 and BB341_RS08845 and BB341_RS08815 and BB341_RS06850) or (BB341_RS08865 and BB341_RS08825) or (BB341_RS08850 and BB341_RS05880 and BB341_RS08820) or (BB341_RS08835 and BB341_RS06865)

14. Gly-Phe ABC transporters, EC 3.A.1.5.-
   H2O [cytosol] + ATP [cytosol] + Gly-Phe [extracellular space] → ADP [cytosol] + Phosphate [cytosol] + H+ [cytosol] + Gly-Phe [cytosol]
   Genes: (BB341_RS08570 and BB341_RS08845 and BB341_RS08815 and BB341_RS06850) or (BB341_RS08865 and BB341_RS08825) or (BB341_RS05880 and BB341_RS08820 and BB341_RS08850) or (BB341_RS08835 and BB341_RS06865)

15. ferrichrome transport via ABC system
   H2O [cytosol] + ATP [cytosol] + Ferrichrome [extracellular space] → ADP [cytosol] + Phosphate [cytosol] + H+ [cytosol] + Ferrichrome [cytosol]
   Genes: BB341_RS01535

16. Gly-Cys ABC transporters, EC 3.A.1.5.-
   H2O [cytosol] + ATP [cytosol] + Gly-Cys [extracellular space] → ADP [cytosol] + Phosphate [cytosol] + H+ [cytosol] + Gly-Cys [cytosol]
   Genes: (BB341_RS08570 and BB341_RS08845 and BB341_RS08815 and BB341_RS06850) or (BB341_RS08865 and BB341_RS08825) or (BB341_RS05880 and BB341_RS08820 and BB341_RS08850) or (BB341_RS08835 and BB341_RS06865)

17. oligopeptide-transporting ATPase, EC 3.6.3.23, 3.A.1.5.-
   H2O [cytosol] + ATP [cytosol] + Gly-Gln [extracellular space] → ADP [cytosol] + Phosphate [cytosol] + H+ [cytosol] + Gly-Gln [cytosol]
   Genes: (BB341_RS08570 and BB341_RS08845 and BB341_RS08815 and BB341_RS06850) or (BB341_RS08865 and BB341_RS08825) or (BB341_RS08850 and BB341_RS05880 and BB341_RS08820) or (BB341_RS08835 and BB341_RS06865)

18. monosaccharide-transporting ATPase, EC 3.6.3.17
   H2O [cytosol] + ATP [cytosol] + Thyminose [extracellular space] → ADP [cytosol] + Phosphate [cytosol] + H+ [cytosol] + Thyminose [cytosol]
   Genes: BB341_RS03395 and BB341_RS23560

19. Arsenate transporter
   Arsenate [cytosol] → Arsenate [extracellular space]
   Genes: BB341_RS28095

20. Inorganic phosphate transporter, EC 2.A.20.-.-
   Phosphate [cytosol] + H+ [cytosol] → Phosphate [extracellular space] + H+ [extracellular space]
   Genes: BB341_RS12770 and BB341_RS22715

21. ZN2t4
   Zn2+ [cytosol] + H+ [extracellular space] + K+ [extracellular space] ⇌ Zn2+ [extracellular space] + H+ [cytosol] + K+ [cytosol]
   Genes: BB341_RS02870

22. Gly-Try ABC transporters, EC 3.A.1.5.-
   H2O [cytosol] + ATP [cytosol] + Gly-Tyr [extracellular space] → ADP [cytosol] + Phosphate [cytosol] + H+ [cytosol] + Gly-Tyr [cytosol]
   Genes: (BB341_RS08570 and BB341_RS08845 and BB341_RS08815 and BB341_RS06850) or (BB341_RS08865 and BB341_RS08825) or (BB341_RS08850 and BB341_RS05880 and BB341_RS08820) or (BB341_RS08835 and BB341_RS06865)

23. Proton sodium antiport
   H+ [cytosol] + Na+ [extracellular space] ⇌ H+ [extracellular space] + Na+ [cytosol]
   Genes: BB341_RS15720 or (BB341_RS08240 and BB341_RS21705) or (BB341_RS08240 and BB341_RS21705)

24. cobalt transport in/out via permease (no H+)
   Co2+ [cytosol] ⇌ Co2+ [extracellular space]
   Genes: BB341_RS08670 and BB341_RS23515 and BB341_RS14600

25. L-methionine S-oxide transport via ABC system
   H2O [cytosol] + ATP [cytosol] + L-Methionine S-oxide [extracellular space] → ADP [cytosol] + Phosphate [cytosol] + H+ [cytosol] + L-Methionine S-oxide [cytosol]
   Genes: BB341_RS24020 and BB341_RS24025

26. oligopeptide-transporting ATPase, EC 3.6.3.23, 3.A.1.5.-
   H2O [cytosol] + ATP [cytosol] + Ala-Leu [extracellular space] → ADP [cytosol] + Phosphate [cytosol] + H+ [cytosol] + Ala-Leu [cytosol]
   Genes: (BB341_RS08570 and BB341_RS08845 and BB341_RS08815 and BB341_RS06850) or (BB341_RS08865 and BB341_RS08825) or (BB341_RS08850 and BB341_RS05880 and BB341_RS08820) or (BB341_RS08835 and BB341_RS06865)

27. cadminum transport out via antiport
   H+ [extracellular space] + K+ [extracellular space] + Cd2+ [cytosol] ⇌ H+ [cytosol] + K+ [cytosol] + Cd2+ [extracellular space]
   Genes: BB341_RS02870

28. oligopeptide-transporting ATPase, EC 3.6.3.23
   H2O [cytosol] + ATP [cytosol] + gly-asp-L [extracellular space] → ADP [cytosol] + Phosphate [cytosol] + H+ [cytosol] + gly-asp-L [cytosol]
   Genes: (BB341_RS08570 and BB341_RS08845 and BB341_RS08815 and BB341_RS06850) or (BB341_RS08865 and BB341_RS08825) or (BB341_RS05880 and BB341_RS08820 and BB341_RS08850) or (BB341_RS08835 and BB341_RS06865)

29. Hypoxanthine ion-coupled transport
   H+ [extracellular space] + HYXN [extracellular space] ⇌ H+ [cytosol] + HYXN [cytosol]
   Genes: BB341_RS12040

30. Dipeptide transport via ABC system (gly-pro-L), EC 3.A.1.5.-
   H2O [cytosol] + ATP [cytosol] + gly-pro-L [extracellular space] → ADP [cytosol] + Phosphate [cytosol] + H+ [cytosol] + gly-pro-L [cytosol]
   Genes: (BB341_RS08570 and BB341_RS08845 and BB341_RS08815 and BB341_RS06850) or (BB341_RS08865 and BB341_RS08825) or (BB341_RS05880 and BB341_RS08820 and BB341_RS08850) or (BB341_RS08835 and BB341_RS06865)

31. cytochrome-c oxidase (H+/e- = 2), EC 1.9.3.1
   0.5 O2 [cytosol] + 6 H+ [cytosol] + 2 Cytochrome c2+ [cytosol] ⇌ H2O [cytosol] + 4 H+ [extracellular space] + 2 Cytochrome c3+ [cytosol]
   Genes: BB341_RS21265 and BB341_RS21285 and BB341_RS21260 and BB341_RS23170

32. D-ribose transport out via ABC system, EC 3.A.1.2.-
   H2O [cytosol] + ATP [cytosol] + D-Ribose [cytosol] → ADP [cytosol] + Phosphate [cytosol] + H+ [cytosol] + D-Ribose [extracellular space]
   Genes: BB341_RS03395 and BB341_RS23560

33. Gly-Leu ABC transporters, EC 3.A.1.5.-
   H2O [cytosol] + ATP [cytosol] + Gly-Leu [extracellular space] → ADP [cytosol] + Phosphate [cytosol] + H+ [cytosol] + Gly-Leu [cytosol]
   Genes: (BB341_RS08570 and BB341_RS08845 and BB341_RS08815 and BB341_RS06850) or (BB341_RS08865 and BB341_RS08825) or (BB341_RS05880 and BB341_RS08820 and BB341_RS08850) or (BB341_RS08835 and BB341_RS06865)

34. Biotin ABC transporter
   H2O [cytosol] + ATP [cytosol] + BIOT [extracellular space] → ADP [cytosol] + Phosphate [cytosol] + H+ [cytosol] + BIOT [cytosol]
   Genes: BB341_RS19300

35. O2 transport via diffusion
   O2 [extracellular space] ⇌ O2 [cytosol]

36. choline transport via proton symport
   H+ [extracellular space] + Choline [extracellular space] ⇌ H+ [cytosol] + Choline [cytosol]
   Genes: BB341_RS02920

37. Dipeptide transport via ABC system (gly-glu)
   H2O [cytosol] + ATP [cytosol] + gly-glu-L [extracellular space] → ADP [cytosol] + Phosphate [cytosol] + H+ [cytosol] + gly-glu-L [cytosol]
   Genes: (BB341_RS08570 and BB341_RS08845 and BB341_RS08815 and BB341_RS06850) or (BB341_RS08865 and BB341_RS08825) or (BB341_RS08850 and BB341_RS05880 and BB341_RS08820) or (BB341_RS08835 and BB341_RS06865)

38. oligopeptide-transporting ATPase, EC 3.6.3.23, 3.A.1.5.-
   H2O [cytosol] + ATP [cytosol] + Ala-Gln [extracellular space] → ADP [cytosol] + Phosphate [cytosol] + H+ [cytosol] + Ala-Gln [cytosol]
   Genes: (BB341_RS08570 and BB341_RS08845 and BB341_RS08815 and BB341_RS06850) or (BB341_RS08865 and BB341_RS08825) or (BB341_RS08850 and BB341_RS05880 and BB341_RS08820) or (BB341_RS08835 and BB341_RS06865)

39. Uracil permease, EC 2.A.40.-.-
   H+ [extracellular space] + Uracil [extracellular space] ⇌ H+ [cytosol] + Uracil [cytosol]
   Genes: BB341_RS24515

40. Dipeptide transport via ABC system (met-ala), EC 3.A.1.5.-
   H2O [cytosol] + ATP [cytosol] + met-L-ala-L [extracellular space] → ADP [cytosol] + Phosphate [cytosol] + H+ [cytosol] + met-L-ala-L [cytosol]
   Genes: (BB341_RS08570 and BB341_RS08845 and BB341_RS08815 and BB341_RS06850) or (BB341_RS08865 and BB341_RS08825) or (BB341_RS08850 and BB341_RS05880 and BB341_RS08820) or (BB341_RS08835 and BB341_RS06865)

41. Dipeptide transport via ABC system (gly-asn), EC 3.A.1.5.-
   H2O [cytosol] + ATP [cytosol] + gly-asn-L [extracellular space] → ADP [cytosol] + Phosphate [cytosol] + H+ [cytosol] + gly-asn-L [cytosol]
   Genes: (BB341_RS08570 and BB341_RS08845 and BB341_RS08815 and BB341_RS06850) or (BB341_RS08865 and BB341_RS08825) or (BB341_RS05880 and BB341_RS08820 and BB341_RS08850) or (BB341_RS08835 and BB341_RS06865)

42. oligopeptide-transporting ATPase, EC 3.6.3.23, 3.A.1.5.-
   H2O [cytosol] + ATP [cytosol] + Ala-His [extracellular space] → ADP [cytosol] + Phosphate [cytosol] + H+ [cytosol] + Ala-His [cytosol]
   Genes: (BB341_RS08570 and BB341_RS08845 and BB341_RS08815 and BB341_RS06850) or (BB341_RS08865 and BB341_RS08825) or (BB341_RS08850 and BB341_RS05880 and BB341_RS08820) or (BB341_RS08835 and BB341_RS06865)

43. CO2 transporter via diffusion
   CO2 [extracellular space] ⇌ CO2 [cytosol]

44. chlorideion transport out via diffusion
   Cl- [extracellular space] → Cl- [cytosol]

45. sulfate transport in via proton symport, EC 2.A.53.-.-
   Sulfate [extracellular space] + H+ [extracellular space] → Sulfate [cytosol] + H+ [cytosol]

46. transport of 4-hydroxybenzyl alcohol [extraorganism-cytosol](passive)
   4-Hydroxy-benzylalcohol [cytosol] → 4-Hydroxy-benzylalcohol [extracellular space]

47. Copper transport via ABC system
   H2O [cytosol] + ATP [cytosol] + Cu2+ [extracellular space] → ADP [cytosol] + Phosphate [cytosol] + Cu2+ [cytosol] + H+ [cytosol]
   Genes: BB341_RS12190 and BB341_RS00920

48. Copper-transporting ATPase, EC 3.6.3.-, 3.6.3.4, 3.A.3.-.-
   H2O [cytosol] + ATP [cytosol] + Cu2+ [cytosol] → ADP [cytosol] + Phosphate [cytosol] + Cu2+ [extracellular space] + H+ [cytosol]
   Genes: BB341_RS12190 and BB341_RS00920

49. Mg2+-importing ATPase, EC 3.6.3.2, 7.2.2.m
   H2O [cytosol] + ATP [cytosol] + Mg [extracellular space] → ADP [cytosol] + Phosphate [cytosol] + H+ [cytosol] + Mg [cytosol]

50. magnesium transport in/out via permease (no H+), EC 1.A.35.-.-
   Mg [cytosol] ⇌ Mg [extracellular space]
   Genes: BB341_RS08670 and BB341_RS23515 and BB341_RS14600

Subsystem: Transport